MAG9 (Sahak212/metabolic_models): pyrimidine deoxyribonucleotides dephosphorylation
Organism: an organism or community that the file does not name
15 reactions and 1 gene.

1. NAD+ phosphohydrolase, EC 3.6.1.23, 3.6.1.9, 3.6.1.19
   H2O + NAD → 2 H+ + AMP + Nicotinamide ribonucleotide  (cytosol)
   Genes: contig_64_pilon_pilon_341819_341064

2. FAD nucleotidohydrolase, EC 3.6.1.23, 3.6.1.9, 3.6.1.19
   H2O + FAD → 2 H+ + AMP + FMN  (cytosol)
   Genes: contig_64_pilon_pilon_341819_341064

3. UDP-glucose glucophosphohydrolase, EC 3.6.1.23, 3.6.1.9, 3.6.1.19
   H2O + UDP-glucose → 2 H+ + UMP + Glucose-1-phosphate  (cytosol)
   Genes: contig_64_pilon_pilon_341819_341064

4. GTP diphosphohydrolase (diphosphate-forming), EC 3.6.1.23, 3.6.1.9, 3.6.1.19
   H2O + GTP → PPi + 2 H+ + GMP  (cytosol)
   Genes: contig_64_pilon_pilon_341819_341064

5. 3'-phosphoadenylyl-sulfate sulfohydrolase, EC 3.6.1.23, 3.6.1.9, 3.6.1.19
   H2O + 3-phosphoadenylylsulfate → 2 H+ + Adenosine 3-5-bisphosphate + Sulfate  (cytosol)
   Genes: contig_64_pilon_pilon_341819_341064

6. Uridine triphosphate pyrophosphohydrolase, EC 3.6.1.23, 3.6.1.9, 3.6.1.19
   H2O + UTP → PPi + 2 H+ + UMP  (cytosol)
   Genes: contig_64_pilon_pilon_341819_341064

7. Inosine 5'-triphosphate pyrophosphohydrolase, EC 3.6.1.23, 3.6.1.9, 3.6.1.19
   H2O + ITP → PPi + 2 H+ + IMP  (cytosol)
   Genes: contig_64_pilon_pilon_341819_341064

8. 2'-Deoxyguanosine 5'-triphosphate diphosphohydrolase, EC 3.6.1.23, 3.6.1.9, 3.6.1.19
   H2O + dGTP → PPi + 2 H+ + dGMP  (cytosol)
   Genes: contig_64_pilon_pilon_341819_341064

9. dUTP nucleotidohydrolase, EC 3.6.1.23, 3.6.1.9, 3.6.1.19
   H2O + dUTP → PPi + 2 H+ + dUMP  (cytosol)
   Genes: contig_64_pilon_pilon_341819_341064

10. XTP pyrophosphohydrolase, EC 3.6.1.23, 3.6.1.9, 3.6.1.19
   H2O + XTP → PPi + 2 H+ + XMP  (cytosol)
   Genes: contig_64_pilon_pilon_341819_341064

11. Deamino-NAD+ nucleotidohydrolase, EC 3.6.1.23, 3.6.1.9, 3.6.1.19
   H2O + Deamido-NAD → 2 H+ + AMP + Nicotinate ribonucleotide  (cytosol)
   Genes: contig_64_pilon_pilon_341819_341064

12. Dephospho-CoA nucleotidohydrolase, EC 3.6.1.23, 3.6.1.9, 3.6.1.19
   H2O + Dephospho-CoA → 2 H+ + AMP + Phosphopantetheine  (cytosol)
   Genes: contig_64_pilon_pilon_341819_341064

13. 2'-Deoxyinosine-5'-triphosphate pyrophosphohydrolase, EC 3.6.1.23, 3.6.1.9, 3.6.1.19
   H2O + dITP → PPi + 2 H+ + dIMP  (cytosol)
   Genes: contig_64_pilon_pilon_341819_341064

14. Dinucleotide nucleotidohydrolase, EC 3.6.1.23, 3.6.1.9, 3.6.1.19
   H2O + Dinucleotide → 2 Mononucleotide  (cytosol)
   Genes: contig_64_pilon_pilon_341819_341064

15. inosine triphosphate pyrophosphatase, EC 3.6.1.23, 3.6.1.9, 3.6.1.19
   H2O + 6-Thioinosine-5'-triphosphate → PPi + H+ + 6-Thioinosine 5'-monophosphate  (cytosol)
   Genes: contig_64_pilon_pilon_341819_341064